# Cardiolipin Biosynthesis CL(8:0/i-15:0/21:0/22:0) (SMP0394045)

Organism: Homo sapiens
Category: Metabolite Pathway / Metabolic

## Reactions among these elements
1. Dihydroxyacetone phosphate + NADH => Glycerol 3-phosphate + NAD; enzyme: Glycerol-3-phosphate dehydrogenase [NAD(+)], cytoplasmic (GPD1)
2. Octanoyl-CoA + Glycerol 3-phosphate => Coenzyme A + LysoPA(8:0/0:0); enzyme: Glycerol-3-phosphate acyltransferase (GPAM)
3. LysoPA(8:0/0:0) + Isopentadecanoyl-CoA => Coenzyme A + PA(8:0/i-15:0); enzyme: 1-Acyl-sn-glycerol-3-phosphate acyltransferase epsilon

## Proteins
Glycerol-3-phosphate dehydrogenase [NAD(+)], cytoplasmic (GPD1, P21695); 1-Acyl-sn-glycerol-3-phosphate acyltransferase epsilon (AGPAT5, Q9NUQ2); Phosphatidate cytidylyltransferase 2 (CDS2, O95674); CDP-diacylglycerol--glycerol-3-phosphate 3-phosphatidyltransferase, mitochondrial (PGS1, Q32NB8); Phosphatidylglycerophosphatase and protein-tyrosine phosphatase 1 (PTPMT1, Q8WUK0); Cardiolipin synthase (CRLS1, Q9UJA2); Glycerol-3-phosphate acyltransferase

## Genes in the diagram
GPAM

## Metabolites
Coenzyme A; Cytidine monophosphate; Cytidine triphosphate; Dihydroxyacetone phosphate; Glycerol 3-phosphate; Hydrogen Ion; Isopentadecanoyl-CoA; LysoPA(8:0/0:0); NAD; NADH; Octanoyl-CoA; PA(8:0/i-15:0); PG(16:0/16:0); Phosphate; Pyrophosphate; Water

## Description
Cardiolipin (CL) is an important component of the inner mitochondrial membrane where it constitutes about 20% of the total lipid composition. It is essential for the optimal function of numerous enzymes that are involved in mitochondrial energy metabolism (Wikipedia). Cardiolipin biosynthesis occurs mainly in the mitochondria, but there also exists an alternative synthesis route for CDP-diacylglycerol that takes place in the endoplasmic reticulum. This second route may supplement this pathway. All membrane-localized enzymes are coloured dark green in the image. First, dihydroxyacetone phosphate (or glycerone phosphate) from glycolysis is used by the cytosolic enzyme glycerol-3-phosphate dehydrogenase [NAD(+)] to synthesize sn-glycerol 3-phosphate. Second, the mitochondrial outer membrane enzyme glycerol-3-phosphate acyltransferase esterifies an acyl-group to the sn-1 position of sn-glycerol 3-phosphate to form 1-acyl-sn-glycerol 3-phosphate (lysophosphatidic acid or LPA). Third, the enzyme 1-acyl-sn-glycerol-3-phosphate acyltransferase converts LPA into phosphatidic acid (PA or 1,2-diacyl-sn-glycerol 3-phosphate) by esterifying an acyl-group to the sn-2 position of the glycerol backbone. PA is then transferred to the inner mitochondrial membrane to continue cardiolipin synthesis. Fourth, magnesium-dependent phosphatidate cytidylyltransferase catalyzes the conversion of PA into CDP-diacylglycerol. Fifth, CDP-diacylglycerol--glycerol-3-phosphate 3-phosphatidyltransferase synthesizes phosphatidylglycerophosphate (PGP). Sixth, phosphatidylglycerophosphatase and protein-tyrosine phosphatase dephosphorylates PGP to form phosphatidylglycerol (PG). Last, cardiolipin synthase catalyzes the synthesis of cardiolipin by transferring a phosphatidyl group from a second CDP-diacylglycerol to PG. It requires a divalent metal cation cofactor.

## References
PMID 16678169, PMID 21173190, PMID 22409430, PMID 16460752, PMID 24549054, PMID 7772607, PMID 14702039, PMID 17974005